One subsystem of Generated by homology with MetaCyc database (JunGeng/Microbiota-D3), a genome-scale metabolic model of Dorea formicigenerans ATCC 27755: 4 reactions and 4 genes.

- D-glyceraldehyde 3-phosphate + NAD+ + phosphate <=> 3-phospho-D-glyceroyl-phosphate + NADH + H+ in the system. glyceraldehyde-3-phosphate dehydrogenase;NAD-dependent glyceraldehyde-3-phosphate dehydrogenase;NAD+-dependent glyceraldehyde-3-phosphate dehydrogenase;glyceraldehyde 3-phosphate dehydrogenase (EC 1.2.1.12), encoded by gap or gap. Rhea 10303; KEGG R01061.
- ATP + 3-phospho-D-glycerate <=> ADP + 3-phospho-D-glyceroyl-phosphate in the system. phosphoglycerate kinase;3-phosphoglycerate kinase (EC 2.7.2.3), encoded by NQ560_RS08210. Rhea 14804; KEGG R01512.
- 2-phospho-D-glycerate <=> phosphoenolpyruvate + H2O in the system. enolase;phosphoglycerate enolase;phosphopyruvate hydratase (EC 4.2.1.11), encoded by eno. Rhea 10167; KEGG R00658.
- ADP + phosphoenolpyruvate + H+ => ATP + pyruvate in the system. pyruvate kinase (EC 2.7.1.40), encoded by pyk. Rhea 18157; KEGG R00200.

Subsystem: Entner-Doudoroff pathway I